Biosynthesis of nucleotide sugars - Rothia mucilaginosa
KEGG pathway rmu01250
Organism: Rothia mucilaginosa (Prokaryotes > Bacteria > Actinomycetota > Rothia)
Derived from the reference map by orthology, which does not show that the pathway is active here.
Class: Pathway map

[UDP-MurNAc biosynthesis, Fru-6P => UDP-MurNAc (module M00995, complete in this genome)]
1) D-Fructose 6-phosphate => D-Glucosamine 6-phosphate. L-Glutamine + D-Fructose 6-phosphate <=> L-Glutamate + D-Glucosamine 6-phosphate (R00768, EC 2.6.1.16). Catalysed by glutamine---fructose-6-phosphate transaminase (isomerizing): RMDY18_05180.
2) D-Glucosamine 6-phosphate => alpha-D-Glucosamine 1-phosphate. alpha-D-Glucosamine 1-phosphate <=> D-Glucosamine 6-phosphate (R02060, EC 5.4.2.10). Catalysed by phosphoglucosamine mutase: RMDY18_05140.
3) alpha-D-Glucosamine 1-phosphate => N-Acetyl-alpha-D-glucosamine 1-phosphate. Acetyl-CoA + alpha-D-Glucosamine 1-phosphate <=> CoA + N-Acetyl-alpha-D-glucosamine 1-phosphate (R05332, EC 2.3.1.157). Catalysed by bifunctional UDP-N-acetylglucosamine pyrophosphorylase / glucosamine-1-phosphate N-acetyltransferase: RMDY18_15940.
4) N-Acetyl-alpha-D-glucosamine 1-phosphate => UDP-N-acetyl-alpha-D-glucosamine. UTP + N-Acetyl-alpha-D-glucosamine 1-phosphate <=> Diphosphate + UDP-N-acetyl-alpha-D-glucosamine (R00416, EC 2.7.7.23). Catalysed by bifunctional UDP-N-acetylglucosamine pyrophosphorylase / glucosamine-1-phosphate N-acetyltransferase: RMDY18_15940.
5) UDP-N-acetyl-alpha-D-glucosamine => UDP-N-acetyl-3-(1-carboxyvinyl)-D-glucosamine. Phosphoenolpyruvate + UDP-N-acetyl-alpha-D-glucosamine <=> UDP-N-acetyl-3-(1-carboxyvinyl)-D-glucosamine + Orthophosphate (R00660, EC 2.5.1.7). Catalysed by UDP-N-acetylglucosamine 1-carboxyvinyltransferase: RMDY18_08100.
6) UDP-N-acetyl-3-(1-carboxyvinyl)-D-glucosamine => UDP-N-acetylmuramate. UDP-N-acetylmuramate + NAD+ <=> UDP-N-acetyl-3-(1-carboxyvinyl)-D-glucosamine + NADH + H+ (R03191, EC 1.3.1.98). Catalysed by UDP-N-acetylmuramate dehydrogenase: RMDY18_04060. Alternatively: UDP-N-acetylmuramate + NADP+ <=> UDP-N-acetyl-3-(1-carboxyvinyl)-D-glucosamine + NADPH + H+ (R03192, EC 1.3.1.98). Catalysed by UDP-N-acetylmuramate dehydrogenase: RMDY18_04060.

[dTDP-L-Rha biosynthesis, Glc-1P => dTDP-L-Rha (module M00793, complete in this genome)]
1) D-Glucose 1-phosphate => dTDP-glucose. dTTP + D-Glucose 1-phosphate <=> Diphosphate + dTDP-glucose (R02328, EC 2.7.7.24). Catalysed by glucose-1-phosphate thymidylyltransferase: RMDY18_15730.
2) dTDP-glucose => dTDP-4-oxo-6-deoxy-D-glucose. dTDP-glucose <=> dTDP-4-oxo-6-deoxy-D-glucose + H2O (R06513, EC 4.2.1.46). Catalysed by dTDP-glucose 4,6-dehydratase: RMDY18_15720.
3) dTDP-4-oxo-6-deoxy-D-glucose <=> dTDP-4-dehydro-beta-L-rhamnose (R06514, EC 5.1.3.13). Catalysed by dTDP-4-dehydrorhamnose 3,5-epimerase/reductase: RMDY18_15710.
4) dTDP-4-dehydro-beta-L-rhamnose => dTDP-L-rhamnose. dTDP-L-rhamnose + NADP+ <=> dTDP-4-dehydro-beta-L-rhamnose + NADPH + H+ (R02777, EC 1.1.1.133). Catalysed by dTDP-4-dehydrorhamnose 3,5-epimerase/reductase: RMDY18_15710.

[GDP-Man biosynthesis, Fru-6P => GDP-Man (module M01000, complete in this genome)]
1) D-Fructose 6-phosphate <=> D-Mannose 6-phosphate. D-Mannose 6-phosphate <=> D-Fructose 6-phosphate (R00772, EC 5.3.1.8). Catalysed by mannose-6-phosphate isomerase: RMDY18_17420.
2) D-Mannose 6-phosphate <=> D-Mannose 1-phosphate (R01818, EC 5.4.2.8). Catalysed by phosphomannomutase: RMDY18_17430.
3) D-Mannose 1-phosphate => GDP-mannose. GTP + D-Mannose 1-phosphate <=> Diphosphate + GDP-mannose (R00885, EC 2.7.7.13). Catalysed by mannose-1-phosphate guanylyltransferase: RMDY18_16470.

[UDP-Galf biosynthesis, UDP-Glc => UDP-Galf (module M01004, complete in this genome)]
1) UDP-glucose <=> UDP-alpha-D-galactose (R00291, EC 5.1.3.2). Catalysed by UDP-glucose 4-epimerase: RMDY18_06040.
2) UDP-alpha-D-galactose <=> UDP-alpha-D-galactofuranose (R00505, EC 5.4.99.9). Catalysed by UDP-galactopyranose mutase: RMDY18_06840.

[UDP-Glc biosynthesis, Glc => UDP-Glc (module M00549, partly present)]
1) alpha-D-Glucose => alpha-D-Glucose 6-phosphate. Polyphosphate + alpha-D-Glucose <=> Polyphosphate + alpha-D-Glucose 6-phosphate (R02189, EC 2.7.1.63). Catalysed by polyphosphate glucokinase: RMDY18_13280.
2) alpha-D-Glucose 6-phosphate => D-Glucose 1-phosphate. Reaction R00959. No gene is listed for this step.
3) D-Glucose 1-phosphate => UDP-glucose. UTP + D-Glucose 1-phosphate <=> Diphosphate + UDP-glucose (R00289, EC 2.7.7.9). Catalysed by UTP--glucose-1-phosphate uridylyltransferase: RMDY18_05550.

[Further reactions]
alpha-D-Galactose => alpha-D-Galactose 1-phosphate. ATP + alpha-D-Galactose <=> ADP + alpha-D-Galactose 1-phosphate (R01092, EC 2.7.1.6). Catalysed by galactokinase: RMDY18_00220.
alpha-D-Glucose 6-phosphate <=> D-Fructose 6-phosphate (R13199, EC 5.3.1.9). Catalysed by glucose-6-phosphate isomerase: RMDY18_05930.
UDP-L-arabinose <=> UDP-L-arabinofuranose (R09009, EC 5.4.99.9). Catalysed by UDP-galactopyranose mutase: RMDY18_06840.
D-Fructose => D-Fructose 6-phosphate. ATP + D-Fructose <=> ADP + D-Fructose 6-phosphate (R00760, EC 2.7.1.4). Catalysed by fructokinase: RMDY18_00610.

[Modules complete in this genome]
dTDP-L-Rha biosynthesis, Glc-1P => dTDP-L-Rha (M00793)
UDP-GlcNAc biosynthesis, prokaryotes, Fru-6P => UDP-GlcNAc (M00909)
UDP-MurNAc biosynthesis, Fru-6P => UDP-MurNAc (M00995)
UDP-Galf biosynthesis, UDP-Glc => UDP-Galf (M01004)
GDP-Man biosynthesis, Fru-6P => GDP-Man (M01000)
